Organism: Bos taurus
Category: Metabolite Pathway / Metabolic
Propagated by homology from SMP0033311

## Summary
A triglyceride (TG, triacylglycerol, TAG, or triacylglyceride) is an ester derived from glycerol and three fatty acids. Triglycerides are the main constituents of body fat in humans and other animals, as well as vegetable fat. They are also present in the blood to enable the bidirectional transference of adipose fat and blood glucose from the liver, and are a major component of human skin oils. (Wikipedia) De novo biosynthesis of triglycerides is also known as the phosphatidic acid pathway, and it is mainly associated with the liver and adipose tissue. All membrane-localized enzymes are coloured dark green in the image. First, dihydroxyacetone phosphate (or glycerone phosphate) from glycolysis is used by the cytosolic enzyme glycerol-3-phosphate dehydrogenase [NAD(+)] to synthesize sn-glycerol 3-phosphate. Second, the mitochondrial outer membrane enzyme glycerol-3-phosphate acyltransferase esterifies an acyl-group to the sn-1 position of sn-glycerol 3-phosphate to form 1-acyl-sn-glycerol 3-phosphate (lysophosphatidic acid or LPA). The next three steps are localized to the endoplasmic reticulum membrane. The enzyme 1-acyl-sn-glycerol-3-phosphate acyltransferase converts LPA into phosphatidic acid (1,2-diacyl-sn-glycerol 3-phosphate) by esterifying an acyl-group to the sn-2 position of the glycerol backbone. Next, magnesium-dependent phosphatidate phosphatase catalyzes the conversion of phosphatidic acid into diacylglycerol. Last, the enzyme diacylglycerol O-acyltransferase synthesizes triacylglycerol from diacylglycerol and a fatty acyl-CoA.

## Reactions among these elements
1. Dihydroxyacetone phosphate + NADH => Glycerol 3-phosphate + NAD; enzyme: Glycerol-3-phosphate dehydrogenase [NAD(+)], cytoplasmic (GPD1)
2. γ-Linolenoyl-CoA + Glycerol 3-phosphate => Coenzyme A + LysoPA(18:3(6Z,9Z,12Z)/0:0); enzyme: Glycerol-3-phosphate acyltransferase (GNPAT)
3. LysoPA(18:3(6Z,9Z,12Z)/0:0) + cis-Vaccenoyl-CoA => Coenzyme A + PA(18:3(6Z,9Z,12Z)/18:1(11Z)); enzyme: 1-Acyl-sn-glycerol-3-phosphate acyltransferase
4. PA(18:3(6Z,9Z,12Z)/18:1(11Z)) + Water => DG(18:3(6Z,9Z,12Z)/18:1(11Z)/0:0) + Phosphate; enzyme: Phosphatidate phosphatase
5. DG(18:3(6Z,9Z,12Z)/18:1(11Z)/0:0) + Eicosadienoyl-CoA => TG(18:3(6Z,9Z,12Z)/18:1(11Z)/20:2(11Z,14Z)) + Coenzyme A; enzyme: Diacylglycerol O-acyltransferase

## Proteins
Glycerol-3-phosphate dehydrogenase [NAD(+)], cytoplasmic (GPD1, Q5EA88)

## Metabolites
cis-Vaccenoyl-CoA; Coenzyme A; DG(18:3(6Z,9Z,12Z)/18:1(11Z)/0:0); Dihydroxyacetone phosphate; Eicosadienoyl-CoA; Glycerol 3-phosphate; Hydrogen Ion; LysoPA(18:3(6Z,9Z,12Z)/0:0); NAD; NADH; PA(18:3(6Z,9Z,12Z)/18:1(11Z)); Phosphate; TG(18:3(6Z,9Z,12Z)/18:1(11Z)/20:2(11Z,14Z)); Water; γ-Linolenoyl-CoA

## References
PMID 16305752, PMID 16276094, PMID 11860120, PMID 19393038, PMID 11827942, PMID 12077321

Pathway: De Novo Triacylglycerol Biosynthesis TG(18:3(6Z,9Z,12Z)/18:1(11Z)/20:2(11Z,14Z)) (SMP0159579)